One subsystem of KBase model GCF_000017805.1, a genome-scale metabolic model of Roseiflexus castenholzii DSM 13941: 3 reactions and 3 genes.
The model file names no subsystems; reactions are grouped by the subsystem or pathway that their identifiers have in BiGG, VMH, KEGG or MetaCyc, so a group may be only a fragment of its pathway.

reaction | equation | compartment | EC | gene rule | PMID
calcium transport in/out via proton antiporter | Ca2+ [cytosol] + H+ [extracellular space] <=> Ca2+ [extracellular space] + H+ [cytosol] | several | 2.A.19.-.- | RCAS_RS19620 | -
L-lactate reversible transport via proton symport | H+ [extracellular space] + L-Lactate [extracellular space] <=> H+ [cytosol] + L-Lactate [cytosol] | several | - | RCAS_RS08130 | -
phosphate transport in/out via three Na+ symporter | Phosphate [extracellular space] + 3 Na+ [extracellular space] <=> Phosphate [cytosol] + 3 Na+ [cytosol] | several | 2.A.58.-.- | RCAS_RS15525 | -

Subsystem: Transport, extracellular